E. coli iJR904 (bioasp/meneco-pp): Transport, Inner Membrane
Organism: an organism or community that the file does not name
169 reactions.
The model file names no subsystems; reactions are grouped by the subsystem or pathway that their identifiers have in BiGG, VMH, KEGG or MetaCyc, so a group may be only a fragment of its pathway.

1. 1,2 diacylglycerol transport via flipping (periplasm to cytoplasm, n-C12:0) (12DGR120tipp)
   1,2-Diacyl-sn-glycerol (didodecanoyl, n-C12:0) [periplasm] => 1,2-Diacyl-sn-glycerol (didodecanoyl, n-C12:0) [cytosol]

2. 1,2 diacylglycerol transport via flipping (periplasm to cytoplasm, n-C14:0) (12DGR140tipp)
   1,2-Diacyl-sn-glycerol (ditetradecanoyl, n-C14:0) [periplasm] => 1,2-Diacyl-sn-glycerol (ditetradecanoyl, n-C14:0) [cytosol]

3. 1,2 diacylglycerol transport via flipping (periplasm to cytoplasm, n-C14:1) (12DGR141tipp)
   1,2-Diacyl-sn-glycerol (ditetradec-7-enoyl, n-C14:1) [periplasm] => 1,2-Diacyl-sn-glycerol (ditetradec-7-enoyl, n-C14:1) [cytosol]

4. 1,2 diacylglycerol transport via flipping (periplasm to cytoplasm, n-C18:1) (12DGR181tipp)
   1,2-Diacyl-sn-glycerol (dioctadec-11-enoyl, n-C18:1) [periplasm] => 1,2-Diacyl-sn-glycerol (dioctadec-11-enoyl, n-C18:1) [cytosol]

5. 1,4-alpha-D-glucan transport via ABC system (periplasm) (14GLUCANabcpp)
   1,4-alpha-D-glucan [periplasm] + ATP C10H12N5O13P3 [cytosol] + H2O [cytosol] => ADP C10H12N5O10P2 [cytosol] + H+ [cytosol] + Phosphate [cytosol] + 1,4-alpha-D-glucan [cytosol]

6. 2-Acyl-sn-glycero-3-phosphatidate (n-C12:0) transporter via facilitated diffusion (periplasm) (2AGPA120tipp)
   2-dodecanoyl-sn-glycerol 3-phosphate [periplasm] => 2-dodecanoyl-sn-glycerol 3-phosphate [cytosol]

7. 2-Acyl-sn-glycero-3-phosphatidate (n-C14:0) transporter via facilitated diffusion (periplasm) (2AGPA140tipp)
   2-tetradecanoyl-sn-glycerol 3-phosphate [periplasm] => 2-tetradecanoyl-sn-glycerol 3-phosphate [cytosol]

8. 2-Acyl-sn-glycero-3-phosphatidate (n-C14:1) transporter via facilitated diffusion (periplasm) (2AGPA141tipp)
   2-tetradec-7-enoyl-sn-glycerol 3-phosphate [periplasm] => 2-tetradec-7-enoyl-sn-glycerol 3-phosphate [cytosol]

9. 2-Acyl-sn-glycero-3-phosphatidate (n-C16:1) transporter via facilitated diffusion (periplasm) (2AGPA161tipp)
   2-hexadec-9-enoyl-sn-glycerol 3-phosphate [periplasm] => 2-hexadec-9-enoyl-sn-glycerol 3-phosphate [cytosol]

10. 2-Acyl-sn-glycero-3-phosphoethanolamine (n-C12:0) transporter via facilitated diffusion (periplasm) (2AGPE120tipp)
   2-Acyl-sn-glycero-3-phosphoethanolamine (n-C12:0) [periplasm] => 2-Acyl-sn-glycero-3-phosphoethanolamine (n-C12:0) [cytosol]

11. 2-Acyl-sn-glycero-3-phosphoethanolamine (n-C14:0) transporter via facilitated diffusion (periplasm) (2AGPE140tipp)
   2-Acyl-sn-glycero-3-phosphoethanolamine (n-C14:0) [periplasm] => 2-Acyl-sn-glycero-3-phosphoethanolamine (n-C14:0) [cytosol]

12. 2-Acyl-sn-glycero-3-phosphoethanolamine (n-C16:0) transporter via facilitated diffusion (periplasm) (2AGPE160tipp)
   2-Acyl-sn-glycero-3-phosphoethanolamine (n-C16:0) [periplasm] => 2-Acyl-sn-glycero-3-phosphoethanolamine (n-C16:0) [cytosol]

13. 2-Acyl-sn-glycero-3-phosphoethanolamine (n-C18:1) transporter via facilitated diffusion (periplasm) (2AGPE181tipp)
   2-Acyl-sn-glycero-3-phosphoethanolamine (n-C18:1) [periplasm] => 2-Acyl-sn-glycero-3-phosphoethanolamine (n-C18:1) [cytosol]

14. 2-Acyl-sn-glycero-3-phosphoglycerol (n-C12:0) transporter via facilitated diffusion (periplasm) (2AGPG120tipp)
   2-Acyl-sn-glycero-3-phosphoglycerol (n-C12:0) [periplasm] => 2-Acyl-sn-glycero-3-phosphoglycerol (n-C12:0) [cytosol]

15. 2-Acyl-sn-glycero-3-phosphoglycerol (n-C16:1) transporter via facilitated diffusion (periplasm) (2AGPG161tipp)
   2-Acyl-sn-glycero-3-phosphoglycerol (n-C16:1) [periplasm] => 2-Acyl-sn-glycero-3-phosphoglycerol (n-C16:1) [cytosol]

16. 2-Acyl-sn-glycero-3-phosphoglycerol (n-C18:0) transporter via facilitated diffusion (periplasm) (2AGPG180tipp)
   2-Acyl-sn-glycero-3-phosphoglycerol (n-C18:0) [periplasm] => 2-Acyl-sn-glycero-3-phosphoglycerol (n-C18:0) [cytosol]

17. 2-Acyl-sn-glycero-3-phosphoglycerol (n-C18:1) transporter via facilitated diffusion (periplasm) (2AGPG181tipp)
   2-Acyl-sn-glycero-3-phosphoglycerol (n-C18:1) [periplasm] => 2-Acyl-sn-glycero-3-phosphoglycerol (n-C18:1) [cytosol]

18. 5-Dehydro-D-gluconate transport via proton symport, reversible (periplasm) (5DGLCNt2rpp)
   5-Dehydro-D-gluconate [periplasm] + H+ [periplasm] <=> 5-Dehydro-D-gluconate [cytosol] + H+ [cytosol]

19. Acetoacetate transport via proton symport  (periplasm) (ACACt2pp)
   Acetoacetate [periplasm] + H+ [periplasm] <=> H+ [cytosol] + Acetoacetate [cytosol]

20. N-acetyl-D-mannosamine transport via PTS  (periplasm) (ACMANAptspp)
   N-Acetyl-D-mannosamine [periplasm] + Phosphoenolpyruvate [cytosol] => Pyruvate [cytosol] + N-Acetyl-D-mannosamine 6-phosphate [cytosol]

21. N-acetylmuramate transport via PEP:Pyr PTS (periplasm) (ACMUMptspp)
   N-Acetylmuramate [periplasm] + Phosphoenolpyruvate [cytosol] => Pyruvate [cytosol] + N-acetylmuramate 6-phosphate [cytosol]

22. Acetate reversible transport via proton symport (periplasm) (ACt2rpp)
   Acetate [periplasm] + H+ [periplasm] <=> Acetate [cytosol] + H+ [cytosol]

23. Adenine transport via proton symport (reversible) (periplasm) (ADEt2rpp)
   Adenine [periplasm] + H+ [periplasm] <=> H+ [cytosol] + Adenine [cytosol]

24. Adenosylcobalamin transport via ABC system (periplasm) (ADOCBLabcpp)
   Adenosylcobalamin [periplasm] + ATP C10H12N5O13P3 [cytosol] + H2O [cytosol] => ADP C10H12N5O10P2 [cytosol] + H+ [cytosol] + Adenosylcobalamin [cytosol] + Phosphate [cytosol]

25. 2-oxoglutarate reversible transport via symport (periplasm) (AKGt2rpp)
   2-Oxoglutarate [periplasm] + H+ [periplasm] <=> H+ [cytosol] + 2-Oxoglutarate [cytosol]

26. D-alanyl-D-alanine (DalaDala) transport via ABC system (periplasm) (ALAALAabcpp)
   D-Alanyl-D-alanine [periplasm] + ATP C10H12N5O13P3 [cytosol] + H2O [cytosol] => ADP C10H12N5O10P2 [cytosol] + H+ [cytosol] + D-Alanyl-D-alanine [cytosol] + Phosphate [cytosol]

27. L-alanine transport in via proton symport (periplasm) (ALAt2pp)
   ala-L [periplasm] + H+ [periplasm] => H+ [cytosol] + ala-L [cytosol]

28. L-alanine transport in via sodium symport (periplasm) (ALAt4pp)
   ala-L [periplasm] + Sodium [periplasm] => ala-L [cytosol] + Sodium [cytosol]

29. Allantoin transport in via proton symport (periplasm) (ALLTNt2rpp)
   Allantoin [periplasm] + H+ [periplasm] <=> H+ [cytosol] + Allantoin [cytosol]

30. Aerobactin transport via ABC system (periplasm) (ARBTNabcpp)
   arbtn-fe3 [periplasm] + ATP C10H12N5O13P3 [cytosol] + H2O [cytosol] => ADP C10H12N5O10P2 [cytosol] + H+ [cytosol] + arbtn-fe3 [cytosol] + Phosphate [cytosol]

31. Arginine/agmatine antiport (periplasm) (ARGAGMt7pp)
   Agmatine [cytosol] + arg-L [periplasm] <=> arg-L [cytosol] + Agmatine [periplasm]

32. Arginine/ornithine antiporter (periplasm) (ARGORNt7pp)
   arg-L [periplasm] + Ornithine [cytosol] <=> Ornithine [periplasm] + arg-L [cytosol]

33. Ornithine transport via ABC system (periplasm) (ORNabcpp), EC 3.6.3.21
   ATP C10H12N5O13P3 [cytosol] + H2O [cytosol] + Ornithine [periplasm] => ADP C10H12N5O10P2 [cytosol] + H+ [cytosol] + Phosphate [cytosol] + Ornithine [cytosol]

34. Putrescine/ornithine antiporter (periplasm) (PTRCORNt7pp)
   Ornithine [cytosol] + Putrescine [periplasm] <=> Putrescine [cytosol] + Ornithine [periplasm]

35. L-arginine transport via ABC system (periplasm) (ARGabcpp), EC 3.6.3.21
   arg-L [periplasm] + ATP C10H12N5O13P3 [cytosol] + H2O [cytosol] => ADP C10H12N5O10P2 [cytosol] + H+ [cytosol] + arg-L [cytosol] + Phosphate [cytosol]

36. L-ascorbate transport via PEP:Pyr PTS (periplasm) (ASCBptspp)
   ascb-L [periplasm] + Phosphoenolpyruvate [cytosol] => Pyruvate [cytosol] + L-ascorbate-6-phosphate [cytosol]

37. Arsenite efflux via ATP hydrolysis (periplasm) (ASO3t8pp), EC 3.6.3.16
   Arsenite [cytosol] + ATP C10H12N5O13P3 [cytosol] + H2O [cytosol] => ADP C10H12N5O10P2 [cytosol] + H+ [cytosol] + Phosphate [cytosol] + Arsenite [periplasm]

38. L-aspartate transport via ABC system (periplasm) (ASPabcpp), EC 3.6.3.21
   asp-L [periplasm] + ATP C10H12N5O13P3 [cytosol] + H2O [cytosol] => ADP C10H12N5O10P2 [cytosol] + H+ [cytosol] + asp-L [cytosol] + Phosphate [cytosol]

39. L-asparate transport via proton symport (3 H) (periplasm) (ASPt2_3pp)
   asp-L [periplasm] + 3 H+ [periplasm] => 3 H+ [cytosol] + asp-L [cytosol]

40. Butanesulfonate transport via ABC system (periplasm) (BUTSO3abcpp)
   ATP C10H12N5O13P3 [cytosol] + Butanesulfonate [periplasm] + H2O [cytosol] => Butanesulfonate [cytosol] + ADP C10H12N5O10P2 [cytosol] + H+ [cytosol] + Phosphate [cytosol]

41. Butyrate transport via proton symport, reversible (periplasm) (BUTt2rpp)
   Butyrate (n-C4:0) [periplasm] + H+ [periplasm] <=> Butyrate (n-C4:0) [cytosol] + H+ [cytosol]

42. L-Cysteinylglycine (Cys-Gly) transport via ABC system (periplasm) (CGLYabcpp)
   ATP C10H12N5O13P3 [cytosol] + Cys Gly C5H10N2O3S [periplasm] + H2O [cytosol] => ADP C10H12N5O10P2 [cytosol] + H+ [cytosol] + Cys Gly C5H10N2O3S [cytosol] + Phosphate [cytosol]

43. Choline transport via proton symport (periplasm) (CHLt2pp)
   Choline C5H14NO [periplasm] + H+ [periplasm] => Choline C5H14NO [cytosol] + H+ [cytosol]

44. Cytosine transport in via proton symport (periplasm) (CSNt2pp)
   Cytosine [periplasm] + H+ [periplasm] => H+ [cytosol] + Cytosine [cytosol]

45. Crotonobetaine transport via ABC system (periplasm) (CTBTabcpp)
   ATP C10H12N5O13P3 [cytosol] + Crotonobetaine [periplasm] + H2O [cytosol] => ADP C10H12N5O10P2 [cytosol] + H+ [cytosol] + Crotonobetaine [cytosol] + Phosphate [cytosol]

46. Cronobetaine outward transport (H+ antiport) (CTBTt2rpp)
   Crotonobetaine [periplasm] + H+ [periplasm] <=> H+ [cytosol] + Crotonobetaine [cytosol]

47. D-cysteine uptake via ABC system (periplasm) (CYSDabcpp)
   ATP C10H12N5O13P3 [cytosol] + cys-D [periplasm] + H2O [cytosol] => cys-D [cytosol] + ADP C10H12N5O10P2 [cytosol] + H+ [cytosol] + Phosphate [cytosol]

48. Cytidine transport in via proton symport (periplasm) (CYTDt2pp)
   Cytidine [periplasm] + H+ [periplasm] => H+ [cytosol] + Cytidine [cytosol]

49. Deoxyadenosine transport in via proton symport (periplasm) (DADNt2pp)
   dad-2 [periplasm] + H+ [periplasm] => H+ [cytosol] + dad-2 [cytosol]

50. D-alanine transport in via proton symport (periplasm) (DALAt2pp)
   ala-D [periplasm] + H+ [periplasm] => H+ [cytosol] + ala-D [cytosol]

51. M-diaminopimelic acid ABC transport (periplasm) (DAPabcpp)
   Meso-2,6-Diaminoheptanedioate [periplasm] + ATP C10H12N5O13P3 [cytosol] + H2O [cytosol] => ADP C10H12N5O10P2 [cytosol] + H+ [cytosol] + Phosphate [cytosol] + Meso-2,6-Diaminoheptanedioate [cytosol]

52. 2-dehydro-3-deoxy-D-gluconate transport via proton symport, reversible (periplasm) (DDGLCNt2rpp)
   2-Dehydro-3-deoxy-D-gluconate [periplasm] + H+ [periplasm] <=> H+ [cytosol] + 2-Dehydro-3-deoxy-D-gluconate [cytosol]

53. Deoxyguanosine transport in via proton symport (periplasm) (DGSNt2pp)
   Deoxyguanosine [periplasm] + H+ [periplasm] => H+ [cytosol] + Deoxyguanosine [cytosol]

54. Deoxyinosine transport in via proton symport (periplasm) (DINSt2pp)
   Deoxyinosine [periplasm] + H+ [periplasm] => H+ [cytosol] + Deoxyinosine [cytosol]

55. Ethanolamine transport in via proton symport (ETHAt2pp)
   Ethanolamine [periplasm] + H+ [periplasm] => H+ [cytosol] + Ethanolamine [cytosol]

56. Ethanesulfonate transport via ABC system (periplasm) (ETHSO3abcpp)
   ATP C10H12N5O13P3 [cytosol] + Ethanesulfonate [periplasm] + H2O [cytosol] => ADP C10H12N5O10P2 [cytosol] + H+ [cytosol] + Ethanesulfonate [cytosol] + Phosphate [cytosol]

57. Ethanol reversible transport via proton symport (periplasm) (ETOHt2rpp)
   Ethanol [periplasm] + H+ [periplasm] <=> H+ [cytosol] + Ethanol [cytosol]

58. Fructose-6-phosphate transport via phosphate antiport (periplasm) (F6Pt6_2pp)
   D-Fructose 6-phosphate [periplasm] + 2 Phosphate [cytosol] => 2 Phosphate [periplasm] + D-Fructose 6-phosphate [cytosol]

59. Formaldehyde transport via diffusion (periplasm) (FALDtpp)
   Formaldehyde [periplasm] <=> Formaldehyde [cytosol]

60. Fructoselysine transport via proton symport (periplasm) (FRULYSt2pp)
   Fructoselysine [periplasm] + H+ [periplasm] => H+ [cytosol] + Fructoselysine [cytosol]

61. D-fructuronate transport via proton symport, reversible (periplasm) (FRUURt2rpp)
   D-Fructuronate [periplasm] + H+ [periplasm] <=> H+ [cytosol] + D-Fructuronate [cytosol]

62. Fructose transport via PEP:Pyr PTS (f6p generating) (periplasm) (FRUpts2pp)
   D-Fructose [periplasm] + Phosphoenolpyruvate [cytosol] => Pyruvate [cytosol] + D-Fructose 6-phosphate [cytosol]

63. D-fructose transport via PEP:Pyr PTS (periplasm) (FRUptspp)
   D-Fructose [periplasm] + Phosphoenolpyruvate [cytosol] => Pyruvate [cytosol] + D-Fructose 1-phosphate [cytosol]

64. L-fucose transport via proton symport (periplasm) (FUCtpp)
   fuc-L [periplasm] + H+ [periplasm] <=> H+ [cytosol] + fuc-L [cytosol]

65. Fumarate transport via proton symport (2 H) (periplasm) (FUMt2_2pp)
   Fumarate [periplasm] + 2 H+ [periplasm] => 2 H+ [cytosol] + Fumarate [cytosol]

66. Sn-glycerol-3-phosphocholine transport via ABC system (periplasm) (G3PCabcpp)
   ATP C10H12N5O13P3 [cytosol] + Sn-Glycero-3-phosphocholine [periplasm] + H2O [cytosol] => Sn-Glycero-3-phosphocholine [cytosol] + ADP C10H12N5O10P2 [cytosol] + H+ [cytosol] + Phosphate [cytosol]

67. Sn-glycerol-3-phosphoethanolamine transport via ABC system (periplasm) (G3PIabcpp)
   ATP C10H12N5O13P3 [cytosol] + Sn-Glycero-3-phospho-1-inositol [periplasm] + H2O [cytosol] => Sn-Glycero-3-phospho-1-inositol [cytosol] + ADP C10H12N5O10P2 [cytosol] + H+ [cytosol] + Phosphate [cytosol]

68. Glucose-6-phosphate transport via phosphate antiport (periplasm) (G6Pt6_2pp)
   D-Glucose 6-phosphate [periplasm] + 2 Phosphate [cytosol] => D-Glucose 6-phosphate [cytosol] + 2 Phosphate [periplasm]

69. D-galactonate transport via proton symport (periplasm) (GALCTNt2pp)
   galctn-D [periplasm] + H+ [periplasm] => galctn-D [cytosol] + H+ [cytosol]

70. D-galactarte transport via proton symport, reversible (periplasm) (GALCTt2rpp)
   galct-D [periplasm] + H+ [periplasm] <=> H+ [cytosol] + galct-D [cytosol]

71. D-galacturonate transport via proton symport, reversible (periplasm) (GALURt2rpp)
   D-Galacturonate [periplasm] + H+ [periplasm] <=> D-Galacturonate [cytosol] + H+ [cytosol]

72. D-Glucosamine 6-phosphate transport via phosphate antiport (periplasm) (GAM6Pt6_2pp)
   D-Glucosamine 6-phosphate [periplasm] + 2 Phosphate [cytosol] => D-Glucosamine 6-phosphate [cytosol] + 2 Phosphate [periplasm]

73. D-glucosamine transport via PEP:Pyr PTS (periplasm) (GAMptspp)
   D-Glucosamine [periplasm] + Phosphoenolpyruvate [cytosol] => Pyruvate [cytosol] + D-Glucosamine 6-phosphate [cytosol]

74. D-gluconate transport via proton symport, reversible (periplasm) (GLCNt2rpp)
   D-Gluconate [periplasm] + H+ [periplasm] <=> H+ [cytosol] + D-Gluconate [cytosol]

75. D-glucose transport in via proton symport (periplasm) (GLCt2pp)
   glc-D [periplasm] + H+ [periplasm] => H+ [cytosol] + glc-D [cytosol]

76. L-glutamine transport via ABC system (periplasm) (GLNabcpp), EC 3.6.3.21
   ATP C10H12N5O13P3 [cytosol] + gln-L [periplasm] + H2O [cytosol] => ADP C10H12N5O10P2 [cytosol] + H+ [cytosol] + Phosphate [cytosol] + gln-L [cytosol]

77. 4-aminobutyrate/glutamate antiport (periplasm) (GLUABUTt7pp)
   4-Aminobutanoate [cytosol] + glu-L [periplasm] <=> glu-L [cytosol] + 4-Aminobutanoate [periplasm]

78. Na+/glutamate symport (periplasm) (GLUt4pp)
   glu-L [periplasm] + Sodium [periplasm] => glu-L [cytosol] + Sodium [cytosol]

79. Glycine betaine transport via ABC system (periplasm) (GLYBabcpp)
   ATP C10H12N5O13P3 [cytosol] + Glycine betaine [periplasm] + H2O [cytosol] => ADP C10H12N5O10P2 [cytosol] + H+ [cytosol] + Glycine betaine [cytosol] + Phosphate [cytosol]

80. Sn-Glycerol 3-phosphate transport via ABC system (periplasm) (GLYC3Pabcpp), EC 3.6.3.20
   ATP C10H12N5O13P3 [cytosol] + Glycerol 3-phosphate [periplasm] + H2O [cytosol] => ADP C10H12N5O10P2 [cytosol] + H+ [cytosol] + Phosphate [cytosol] + Glycerol 3-phosphate [cytosol]

81. Glycerol-3-phosphate : phosphate antiporter (periplasm) (GLYC3Pt6pp)
   Glycerol 3-phosphate [periplasm] + Phosphate [cytosol] => Phosphate [periplasm] + Glycerol 3-phosphate [cytosol]

82. D-glycerate transport via proton symport, reversible (periplasm) (GLYCAt2rpp)
   (R)-Glycerate [periplasm] + H+ [periplasm] <=> H+ [cytosol] + (R)-Glycerate [cytosol]

83. Glycolate transport via sodium symport (periplasm) (GLYCLTt4pp)
   Glycolate C2H3O3 [periplasm] + Sodium [periplasm] => Sodium [cytosol] + Glycolate C2H3O3 [cytosol]

84. Glycerol transport via channel (periplasm) (GLYCtpp)
   Glycerol [cytosol] <=> Glycerol [periplasm]

85. Glycine transport in via proton symport (periplasm) (GLYt2pp)
   Glycine [periplasm] + H+ [periplasm] => H+ [cytosol] + Glycine [cytosol]

86. Glycine transport in via sodium symport (periplasm) (GLYt4pp)
   Glycine [periplasm] + Sodium [periplasm] => Sodium [cytosol] + Glycine [cytosol]

87. Reduced glutathione via ABC system (periplasm) (GTHRDabcpp)
   ATP C10H12N5O13P3 [cytosol] + Reduced glutathione [periplasm] + H2O [cytosol] => Reduced glutathione [cytosol] + ADP C10H12N5O10P2 [cytosol] + H+ [cytosol] + Phosphate [cytosol]

88. Guanine transport in via proton symport (periplasm) (GUAt2pp)
   Guanine [periplasm] + H+ [periplasm] => H+ [cytosol] + Guanine [cytosol]

89. Guanine transport via diffusion (periplasm) (GUAtpp)
   Guanine [periplasm] <=> Guanine [cytosol]

90. H2O transport via diffusion (periplasm) (H2Otpp)
   H2O [periplasm] <=> H2O [cytosol]

91. Hydrogen transport diffusion (periplasm) (H2tpp)
   Hydrogen [periplasm] <=> Hydrogen [cytosol]

92. 3-hydroxycinnamic acid transport via proton symport, reversible (periplasm) (HCINNMt2rpp)
   3-hydroxycinnamic acid [periplasm] + H+ [periplasm] <=> H+ [cytosol] + 3-hydroxycinnamic acid [cytosol]

93. 3-(3-hydroxyphenyl)propionate transport via proton symport, reversible (periplasm) (HPPPNt2rpp)
   3-(3-hydroxy-phenyl)propionate [periplasm] + H+ [periplasm] <=> H+ [cytosol] + 3-(3-hydroxy-phenyl)propionate [cytosol]

94. L-isoleucine transport via ABC system (periplasm) (ILEabcpp)
   ATP C10H12N5O13P3 [cytosol] + H2O [cytosol] + ile-L [periplasm] => ADP C10H12N5O10P2 [cytosol] + H+ [cytosol] + Phosphate [cytosol] + ile-L [cytosol]

95. L-isoleucine reversible transport via proton symport (periplasm) (ILEt2rpp)
   H+ [periplasm] + ile-L [periplasm] <=> H+ [cytosol] + ile-L [cytosol]

96. Na+/myo-inositol symporter (periplasm) (INOSTt4pp)
   Myo-Inositol [periplasm] + Sodium [periplasm] => Sodium [cytosol] + Myo-Inositol [cytosol]

97. Inosine transport in via proton symport (periplasm) (INSt2pp)
   H+ [periplasm] + Inosine [periplasm] => H+ [cytosol] + Inosine [cytosol]

98. L-leucine transport via ABC system (periplasm) (LEUabcpp)
   ATP C10H12N5O13P3 [cytosol] + H2O [cytosol] + leu-L [periplasm] => leu-L [cytosol] + ADP C10H12N5O10P2 [cytosol] + H+ [cytosol] + Phosphate [cytosol]

99. D-Malate transport via proton symport (2 H) (periplasm) (MALDt2_2pp)
   2 H+ [periplasm] + mal-D [periplasm] => 2 H+ [cytosol] + mal-D [cytosol]

100. Maltohexaose transport via ABC system (periplasm) (MALTHXabcpp)
   ATP C10H12N5O13P3 [cytosol] + H2O [cytosol] + Maltohexaose [periplasm] => Maltohexaose [cytosol] + ADP C10H12N5O10P2 [cytosol] + H+ [cytosol] + Phosphate [cytosol]

101. Maltopentaose transport via ABC system (periplasm) (MALTPTabcpp)
   ATP C10H12N5O13P3 [cytosol] + H2O [cytosol] + Maltopentaose [periplasm] => ADP C10H12N5O10P2 [cytosol] + H+ [cytosol] + Phosphate [cytosol] + Maltopentaose [cytosol]

102. Maltose transport via PEP:Pyr PTS (periplasm) (MALTptspp)
   Maltose C12H22O11 [periplasm] + Phosphoenolpyruvate [cytosol] => Pyruvate [cytosol] + Maltose 6'-phosphate [cytosol]

103. Malate transport via proton symport (2 H) (periplasm) (MALt2_2pp)
   2 H+ [periplasm] + mal-L [periplasm] => 2 H+ [cytosol] + mal-L [cytosol]

104. Malate transport via proton symport (3 H) (periplasm) (MALt2_3pp)
   3 H+ [periplasm] + mal-L [periplasm] => 3 H+ [cytosol] + mal-L [cytosol]

105. Mannose-6-phosphate transport via phosphate antiport (periplasm) (MAN6Pt6_2pp)
   D-Mannose 6-phosphate [periplasm] + 2 Phosphate [cytosol] => D-Mannose 6-phosphate [cytosol] + 2 Phosphate [periplasm]

106. 2-O-alpha-mannosyl-D-glycerate transport via PEP:Pyr PTS (periplasm) (MANGLYCptspp)
   2(alpha-D-Mannosyl)-D-glycerate [periplasm] + Phosphoenolpyruvate [cytosol] => Pyruvate [cytosol] + 2(alpha-D-Mannosyl-6-phosphate)-D-glycerate [cytosol]

107. S-methylmethionine permease (periplasm) (MMETt2pp)
   H+ [periplasm] + S-Methyl-L-methionine [periplasm] => H+ [cytosol] + S-Methyl-L-methionine [cytosol]

108. Mannitol transport via PEP:Pyr PTS (periplasm) (MNLptspp)
   D-Mannitol [periplasm] + Phosphoenolpyruvate [cytosol] => Pyruvate [cytosol] + D-Mannitol 1-phosphate [cytosol]

109. NMN transport via NMN glycohydrolase (periplasm) (NMNt7pp), EC 3.2.2.14
   H2O [cytosol] + NMN C11H14N2O8P [periplasm] => H+ [cytosol] + Alpha-D-Ribose 5-phosphate [cytosol] + Nicotinamide [cytosol]

110. Orotate transport via proton symport (2 H) (periplasm) (OROTt2_2pp)
   2 H+ [periplasm] + Orotate C5H3N2O4 [periplasm] => 2 H+ [cytosol] + Orotate C5H3N2O4 [cytosol]

111. Phosphatidate transport via ABC system (n-C12:0, periplasm) (PA120abcpp)
   ATP C10H12N5O13P3 [cytosol] + H2O [cytosol] + 1,2-didodecanoyl-sn-glycerol 3-phosphate [cytosol] => ADP C10H12N5O10P2 [cytosol] + H+ [cytosol] + 1,2-didodecanoyl-sn-glycerol 3-phosphate [periplasm] + Phosphate [cytosol]

112. Phosphatidate transport via ABC system (n-C14:0, periplasm) (PA140abcpp)
   ATP C10H12N5O13P3 [cytosol] + H2O [cytosol] + 1,2-ditetradecanoyl-sn-glycerol 3-phosphate [cytosol] => 1,2-ditetradecanoyl-sn-glycerol 3-phosphate [periplasm] + ADP C10H12N5O10P2 [cytosol] + H+ [cytosol] + Phosphate [cytosol]

113. Phosphatidate transport via ABC system (n-C14:1, periplasm) (PA141abcpp)
   ATP C10H12N5O13P3 [cytosol] + H2O [cytosol] + 1,2-ditetradec-7-enoyl-sn-glycerol 3-phosphate [cytosol] => ADP C10H12N5O10P2 [cytosol] + H+ [cytosol] + 1,2-ditetradec-7-enoyl-sn-glycerol 3-phosphate [periplasm] + Phosphate [cytosol]

114. Phosphatidate transport via ABC system (n-C16:1, periplasm) (PA161abcpp)
   ATP C10H12N5O13P3 [cytosol] + H2O [cytosol] + 1,2-dihexadec-9-enoyl-sn-glycerol 3-phosphate [cytosol] => ADP C10H12N5O10P2 [cytosol] + 1,2-dihexadec-9-enoyl-sn-glycerol 3-phosphate [periplasm] + H+ [cytosol] + Phosphate [cytosol]

115. Phosphatidate transport via ABC system (n-C18:0, periplasm) (PA180abcpp)
   ATP C10H12N5O13P3 [cytosol] + H2O [cytosol] + 1,2-dioctadecanoyl-sn-glycerol 3-phosphate [cytosol] => ADP C10H12N5O10P2 [cytosol] + H+ [cytosol] + 1,2-dioctadecanoyl-sn-glycerol 3-phosphate [periplasm] + Phosphate [cytosol]

116. Phosphatidate transport via ABC system (n-C18:1, periplasm) (PA181abcpp)
   ATP C10H12N5O13P3 [cytosol] + H2O [cytosol] + 1,2-dioctadec-11-enoyl-sn-glycerol 3-phosphate [cytosol] => ADP C10H12N5O10P2 [cytosol] + H+ [cytosol] + 1,2-dioctadec-11-enoyl-sn-glycerol 3-phosphate [periplasm] + Phosphate [cytosol]

117. Phenylacetaldehyde reversible transport via proton symport (periplasm) (PACALDt2rpp)
   H+ [periplasm] + Phenylacetaldehyde [periplasm] <=> H+ [cytosol] + Phenylacetaldehyde [cytosol]

118. Phosphatidylethanolamine transport via ABC system (n-C14:0, periplasm) (PE140abcpp)
   ATP C10H12N5O13P3 [cytosol] + H2O [cytosol] + Phosphatidylethanolamine (ditetradecanoyl, n-C14:0) [cytosol] => ADP C10H12N5O10P2 [cytosol] + H+ [cytosol] + Phosphatidylethanolamine (ditetradecanoyl, n-C14:0) [periplasm] + Phosphate [cytosol]

119. Phosphatidylethanolamine transport via ABC system (n-C16:1, periplasm) (PE161abcpp)
   ATP C10H12N5O13P3 [cytosol] + H2O [cytosol] + Phosphatidylethanolamine (dihexadec-9enoyl, n-C16:1) [cytosol] => ADP C10H12N5O10P2 [cytosol] + H+ [cytosol] + Phosphate [cytosol] + Phosphatidylethanolamine (dihexadec-9enoyl, n-C16:1) [periplasm]

120. Phosphatidylglycerol transport via ABC system (n-C14:1, periplasm) (PG141abcpp)
   ATP C10H12N5O13P3 [cytosol] + H2O [cytosol] + Phosphatidylglycerol (ditetradec-7-enoyl, n-C14:1) [cytosol] => ADP C10H12N5O10P2 [cytosol] + Phosphatidylglycerol (ditetradec-7-enoyl, n-C14:1) [periplasm] + H+ [cytosol] + Phosphate [cytosol]

121. Phosphatidylglycerol transport via ABC system (n-C18:1, periplasm) (PG181abcpp)
   ATP C10H12N5O13P3 [cytosol] + H2O [cytosol] + Phosphatidylglycerol (dioctadec-11-enoyl, n-C18:1) [cytosol] => ADP C10H12N5O10P2 [cytosol] + Phosphatidylglycerol (dioctadec-11-enoyl, n-C18:1) [periplasm] + H+ [cytosol] + Phosphate [cytosol]

122. Phosphatidylglycerophosphate transport via ABC system (n-C12:0, periplasm) (PGP120abcpp)
   ATP C10H12N5O13P3 [cytosol] + H2O [cytosol] + Phosphatidylglycerophosphate (didodecanoyl, n-C12:0) [cytosol] => Phosphatidylglycerophosphate (didodecanoyl, n-C12:0) [periplasm] + ADP C10H12N5O10P2 [cytosol] + H+ [cytosol] + Phosphate [cytosol]

123. Phosphatidylglycerophosphate transport via ABC system (n-C14:1, periplasm) (PGP141abcpp)
   ATP C10H12N5O13P3 [cytosol] + H2O [cytosol] + Phosphatidylglycerophosphate (ditetradec-7-enoyl, n-C14:1) [cytosol] => Phosphatidylglycerophosphate (ditetradec-7-enoyl, n-C14:1) [periplasm] + ADP C10H12N5O10P2 [cytosol] + H+ [cytosol] + Phosphate [cytosol]

124. Phosphatidylglycerophosphate transport via ABC system (n-C18:0, periplasm) (PGP180abcpp)
   ATP C10H12N5O13P3 [cytosol] + H2O [cytosol] + Phosphatidylglycerophosphate (dioctadecanoyl, n-C18:0) [cytosol] => ADP C10H12N5O10P2 [cytosol] + Phosphatidylglycerophosphate (dioctadecanoyl, n-C18:0) [periplasm] + H+ [cytosol] + Phosphate [cytosol]

125. Protoheme transport via ABC system (periplasm) (PHEMEabcpp), EC 3.6.3.41
   ATP C10H12N5O13P3 [cytosol] + H2O [cytosol] + Protoheme C34H30FeN4O4 [cytosol] => ADP C10H12N5O10P2 [cytosol] + H+ [cytosol] + Protoheme C34H30FeN4O4 [periplasm] + Phosphate [cytosol]

126. L-phenylalanine reversible transport via proton symport (periplasm) (PHEt2rpp)
   H+ [periplasm] + phe-L [periplasm] <=> H+ [cytosol] + phe-L [cytosol]

127. Pantothenate sodium symporter (periplasm) (PNTOt4pp)
   Sodium [periplasm] + (R)-Pantothenate [periplasm] => Sodium [cytosol] + (R)-Pantothenate [cytosol]

128. Propanal transport via channel (periplasm) (PPALtpp)
   Propanal [cytosol] <=> Propanal [periplasm]

129. Na+/Propionate symporter (periplasm) (PPAt4pp)
   Sodium [periplasm] + Propionate (n-C3:0) [periplasm] => Sodium [cytosol] + Propionate (n-C3:0) [cytosol]

130. L-Prolinylglycine (Pro-Gly) transport via ABC system (periplasm) (PROGLYabcpp)
   ATP C10H12N5O13P3 [cytosol] + H2O [cytosol] + L-Prolinylglycine [periplasm] => ADP C10H12N5O10P2 [cytosol] + H+ [cytosol] + Phosphate [cytosol] + L-Prolinylglycine [cytosol]

131. L-proline reversible transport via proton symport (periplasm) (PROt2rpp)
   H+ [periplasm] + pro-L [periplasm] <=> pro-L [cytosol] + H+ [cytosol]

132. Psicoselysine transport via proton symport (periplasm) (PSCLYSt2pp)
   H+ [periplasm] + Psicoselysine [periplasm] => Psicoselysine [cytosol] + H+ [cytosol]

133. Putrescine transport via ABC system (periplasm) (PTRCabcpp), EC 3.6.3.31
   ATP C10H12N5O13P3 [cytosol] + H2O [cytosol] + Putrescine [periplasm] => Putrescine [cytosol] + ADP C10H12N5O10P2 [cytosol] + H+ [cytosol] + Phosphate [cytosol]

134. D-ribose transport via ABC system (periplasm) (RIBabcpp), EC 3.6.3.17
   ATP C10H12N5O13P3 [cytosol] + H2O [cytosol] + rib-D [periplasm] => ADP C10H12N5O10P2 [cytosol] + H+ [cytosol] + rib-D [cytosol] + Phosphate [cytosol]

135. L-rhamnose transport via proton symport (periplasm) (RMNtpp)
   H+ [periplasm] + L-Rhamnose [periplasm] => H+ [cytosol] + L-Rhamnose [cytosol]

136. L-serine reversible transport via proton symport (periplasm) (SERt2rpp)
   H+ [periplasm] + ser-L [periplasm] <=> H+ [cytosol] + ser-L [cytosol]

137. Spermidine transport via ABC system (periplasm) (SPMDabcpp), EC 3.6.3.31
   ATP C10H12N5O13P3 [cytosol] + H2O [cytosol] + Spermidine [periplasm] => ADP C10H12N5O10P2 [cytosol] + H+ [cytosol] + Spermidine [cytosol] + Phosphate [cytosol]

138. Sucrose transport via PEP:Pyr  (periplasm) (SUCptspp)
   Phosphoenolpyruvate [cytosol] + Sucrose C12H22O11 [periplasm] => Pyruvate [cytosol] + Sucrose 6-phosphate [cytosol]

139. Sulfoacetate transport via ABC system (periplasm) (SULFACabcpp)
   ATP C10H12N5O13P3 [cytosol] + H2O [cytosol] + Sulfoacetate [periplasm] => ADP C10H12N5O10P2 [cytosol] + H+ [cytosol] + Phosphate [cytosol] + Sulfoacetate [cytosol]

140. Taurine transport via ABC system (periplasm) (TAURabcpp), EC 3.6.3.36
   ATP C10H12N5O13P3 [cytosol] + H2O [cytosol] + Taurine C2H7NO3S [periplasm] => ADP C10H12N5O10P2 [cytosol] + H+ [cytosol] + Taurine C2H7NO3S [cytosol] + Phosphate [cytosol]

141. Thiol:disulfide reductase (DsbC) (TDSR1)
   Protein disulfide isomerase II (oxidized) [periplasm] + Fused thiol:disulfide interchange protein (reduced) [cytosol] => Fused thiol:disulfide interchange protein (oxidized) [cytosol] + Protein disulfide isomerase II (reduced) [periplasm]

142. Thiol:disulfide reductase (DsbG) (TDSR2)
   Fused thiol:disulfide interchange protein (reduced) [cytosol] + Periplasmic disulfide isomerase/thiol-disulphide oxidase (oxidized) [periplasm] => Fused thiol:disulfide interchange protein (oxidized) [cytosol] + Periplasmic disulfide isomerase/thiol-disulphide oxidase (reduced) [periplasm]

143. Thymidine transport in via proton symport (periplasm) (THMDt2pp)
   H+ [periplasm] + Thymidine C10H14N2O5 [periplasm] => Thymidine C10H14N2O5 [cytosol] + H+ [cytosol]

144. Thymine transport out via proton antiport (periplasm) (THYMt3pp)
   H+ [periplasm] + Thymine C5H6N2O2 [cytosol] => Thymine C5H6N2O2 [periplasm] + H+ [cytosol]

145. Trehalose transport via PEP:Pyr PTS (periplasm) (TREptspp), EC 2.7.1.69
   Phosphoenolpyruvate [cytosol] + Trehalose [periplasm] => Alpha,alpha'-Trehalose 6-phosphate [cytosol] + Pyruvate [cytosol]

146. Urea transport via facilitate diffusion (periplasm) (UREAtpp)
   Urea CH4N2O [periplasm] <=> Urea CH4N2O [cytosol]

147. L-valine reversible transport via proton symport (periplasm) (VALt2rpp)
   H+ [periplasm] + val-L [periplasm] <=> H+ [cytosol] + val-L [cytosol]

148. Xanthosine transport via proton symport (periplasm) (XTSNt2rpp)
   H+ [periplasm] + Xanthosine [periplasm] <=> H+ [cytosol] + Xanthosine [cytosol]

149. L-xylulose transport in via proton symport (periplasm) (XYLUt2pp)
   H+ [periplasm] + xylu-L [periplasm] => H+ [cytosol] + xylu-L [cytosol]

150. L-arabinose transport via ABC system (periplasm) (ARBabcpp), EC 3.6.3.17
   arab-L [periplasm] + ATP C10H12N5O13P3 [cytosol] + H2O [cytosol] => ADP C10H12N5O10P2 [cytosol] + H+ [cytosol] + Phosphate [cytosol] + arab-L [cytosol]

151. L-arabinose transport via proton symport (periplasm) (ARBt2rpp)
   arab-L [periplasm] + H+ [periplasm] <=> H+ [cytosol] + arab-L [cytosol]

152. L-arabinose transport via proton antiport (periplasm) (ARBt3ipp)
   arab-L [cytosol] + H+ [periplasm] => arab-L [periplasm] + H+ [cytosol]

153. Lysine/Cadaverine antiporter (periplasm) (CADVtpp)
   1,5-Diaminopentane [cytosol] + H+ [periplasm] + lys-L [periplasm] => H+ [cytosol] + 1,5-Diaminopentane [periplasm] + lys-L [cytosol]

154. L-lysine transport out via proton antiport (cytoplasm to periplasm) (LYSt3pp)
   H+ [periplasm] + lys-L [cytosol] => H+ [cytosol] + lys-L [periplasm]

155. L-lysine transport via ABC system (periplasm) (LYSabcpp), EC 3.6.3.21
   ATP C10H12N5O13P3 [cytosol] + H2O [cytosol] + lys-L [periplasm] => ADP C10H12N5O10P2 [cytosol] + H+ [cytosol] + Phosphate [cytosol] + lys-L [cytosol]

156. L-lysine transport in via proton symport (periplasm) (LYSt2pp)
   H+ [periplasm] + lys-L [periplasm] => H+ [cytosol] + lys-L [cytosol]

157. L-cysteine uptake via ABC system (periplasm) (CYSabcpp), EC 3.6.3.21
   ATP C10H12N5O13P3 [cytosol] + cys-L [periplasm] + H2O [cytosol] => ADP C10H12N5O10P2 [cytosol] + H+ [cytosol] + cys-L [cytosol] + Phosphate [cytosol]

158. L-cysteine export via facilitated transport (CYStpp)
   cys-L [cytosol] => cys-L [periplasm]

159. Formate transport via proton symport (uptake only, periplasm) (FORt2pp)
   Formate [periplasm] + H+ [periplasm] => H+ [cytosol] + Formate [cytosol]

160. Formate transport via diffusion (cytoplasm to periplasm) (FORtppi)
   Formate [cytosol] => Formate [periplasm]

161. Melibiose transport in via symport (periplasm) (MELIBt2pp)
   H+ [periplasm] + Melibiose C12H22O11 [periplasm] => H+ [cytosol] + Melibiose C12H22O11 [cytosol]

162. Melibiose transport in via antiport (periplasm) (MELIBt3ipp)
   H+ [periplasm] + Melibiose C12H22O11 [cytosol] => H+ [cytosol] + Melibiose C12H22O11 [periplasm]

163. Succinate transport via proton symport (2 H) (periplasm) (SUCCt2_2pp)
   2 H+ [periplasm] + Succinate [periplasm] => Succinate [cytosol] + 2 H+ [cytosol]

164. Tartrate/succinate antiporter (periplasm) (TARTRt7pp)
   Succinate [cytosol] + tartr-L [periplasm] <=> tartr-L [cytosol] + Succinate [periplasm]

165. Succintate transport via proton symport (3 H) (periplasm) (SUCCt2_3pp)
   3 H+ [periplasm] + Succinate [periplasm] => Succinate [cytosol] + 3 H+ [cytosol]

166. L-threonine transport via ABC system (periplasm) (THRabcpp)
   ATP C10H12N5O13P3 [cytosol] + H2O [cytosol] + thr-L [periplasm] => ADP C10H12N5O10P2 [cytosol] + thr-L [cytosol] + H+ [cytosol] + Phosphate [cytosol]

167. L-threonine efflux transport via proton antiport (periplasm) (THRt2pp)
   H+ [periplasm] + thr-L [cytosol] => H+ [cytosol] + thr-L [periplasm]

168. L-threonine reversible transport via proton symport (periplasm) (THRt2rpp)
   H+ [periplasm] + thr-L [periplasm] <=> thr-L [cytosol] + H+ [cytosol]

169. L-threonine  via sodium symport (periplasm) (THRt4pp)
   Sodium [periplasm] + thr-L [periplasm] => thr-L [cytosol] + Sodium [cytosol]